Miscellaneous in Streptococcus mutans T4
Subsystem of AGORA2 Streptococcus mutans T4, a genome-scale metabolic model of Streptococcus mutans T4, version 2.01. It holds 6 reactions and 10 genes.

1. D-Glyceraldehyde 3-phosphate phosphatase
   L-arginine + Glyceraldehyde 3-phosphate ⇌ H+ + L-N2-(2-Carboxyethyl)arginine + phosphate  (cytosol)
   Genes: WP_002262980.1 or SMU63_RS04575 or SMU63_RS04785 or WP_002266946.1

2. Carboxylic Acid Dissociation, EC 4.2.1.1
   CO2 + H2O ⇌ H+ + Bicarbonate  (cytosol)
   Genes: (SMU63_RS07210 or SMU63_RS08075 or I6L88_RS01765) or WP_002262519.1

3. alcohol:NAD+ oxidoreductase
   2-Hydroxymethylnaphthalene + NAD+ ⇌ 2-Naphthaldehyde + H+ + NADH  (cytosol)
   Genes: SMU63_RS04335 or SMU63_RS00900

4. alcohol:NAD+ oxidoreductase
   1-Hydroxymethylnaphthalene + NAD+ ⇌ 1-Naphthaldehyde + H+ + NADH  (cytosol)
   Genes: SMU63_RS04335 or SMU63_RS00900

5. primary_alcohol:NAD+ oxidoreductase
   Primary alcohol + NAD+ ⇌ Aldehyde + H+ + NADH  (cytosol)
   Genes: SMU63_RS04335 or SMU63_RS00900

6. Secondary_alcohol:NAD+ oxidoreductase
   Secondary alcohol + NAD+ ⇌ H+ + Ketone + NADH  (cytosol)
   Genes: SMU63_RS04335 or SMU63_RS00900